AGORA2 Pseudomonas psychrophila HA 4: Transport, periplasmatic (part 2 of 2)
Organism: Pseudomonas psychrophila HA 4
306 reactions.
Reactions are grouped by the subsystem they have in other AGORA2 strains.

reaction | equation | compartment | EC | gene rule | PMID
Glycine diffusion extracellular to periplasm | Glycine [extracellular] ⇌ Glycine [periplasm] | several | - | - | -
Glycine Reversible Transport via Proton Symport, periplasmatic | Glycine [periplasm] + H+ [periplasm] ⇌ Glycine [cytoplasm] + H+ [cytoplasm] | several | - | - | -
Guanine diffusion extracellular to periplasm | Guanine [extracellular] ⇌ Guanine [periplasm] | several | - | - | -
guanine transport in via proton symport, periplasmatic | Guanine [periplasm] + H+ [periplasm] → Guanine [cytoplasm] + H+ [cytoplasm] | several | - | - | -
Water diffusion extracellular to periplasm | H2O [extracellular] ⇌ H2O [periplasm] | several | - | - | -
H2O Transport via Diffusion, periplasmatic | H2O [periplasm] ⇌ H2O [cytoplasm] | several | - | - | -
Hexadecanoate (n-C16:0) diffusion extracellular to periplasm | Hexadecanoate (n-C16:0) [extracellular] ⇌ Hexadecanoate (n-C16:0) [periplasm] | several | - | - | -
Hexadecanoate transport via proton symport, periplasmatic | H+ [periplasm] + Hexadecanoate (n-C16:0) [periplasm] → H+ [cytoplasm] + Hexadecanoate (n-C16:0) [cytoplasm] | several | - | - | -
hexanesulfonate diffusion extracellular to periplasm | hexanesulfonate [extracellular] ⇌ hexanesulfonate [periplasm] | several | - | - | -
hexanesulfonate transport via ABC system, periplasmatic | ATP [cytoplasm] + H2O [cytoplasm] + hexanesulfonate [periplasm] → ADP [cytoplasm] + H+ [cytoplasm] + hexanesulfonate [cytoplasm] + phosphate [cytoplasm] | several | - | - | -
Mercury (Hg+2) ABC transporter, periplasmatic | ATP [cytoplasm] + H2O [cytoplasm] + Hg2+ [cytoplasm] → ADP [cytoplasm] + H+ [cytoplasm] + Hg2+ [periplasm] + phosphate [cytoplasm] | several | - | - | -
Hg2+ diffusion extracellular to periplasm | Hg2+ [extracellular] ⇌ Hg2+ [periplasm] | several | - | - | -
L-histidine diffusion extracellular to periplasm | L-histidine [extracellular] ⇌ L-histidine [periplasm] | several | - | - | -
L-histidine transport via ABC system, periplasmatic | ATP [cytoplasm] + H2O [cytoplasm] + L-histidine [periplasm] → ADP [cytoplasm] + H+ [cytoplasm] + L-histidine [cytoplasm] + phosphate [cytoplasm] | several | 3.6.3.21 | - | -
Hypoxanthine diffusion extracellular to periplasm | Hypoxanthine [extracellular] ⇌ Hypoxanthine [periplasm] | several | - | - | -
Hypoxanthine Transport, periplasmatic | Hypoxanthine [periplasm] ⇌ Hypoxanthine [cytoplasm] | several | - | - | -
proton diffusion extracellular to periplasm | H+ [extracellular] ⇌ H+ [periplasm] | several | - | - | -
L-isoleucine diffusion extracellular to periplasm | L-isoleucine [extracellular] ⇌ L-isoleucine [periplasm] | several | - | - | -
L-isoleucine transport via ABC system, periplasmatic | ATP [cytoplasm] + H2O [cytoplasm] + L-isoleucine [periplasm] → ADP [cytoplasm] + H+ [cytoplasm] + L-isoleucine [cytoplasm] + phosphate [cytoplasm] | several | - | - | -
L-isoleucine reversible transport via proton symport, periplasmatic | H+ [periplasm] + L-isoleucine [periplasm] ⇌ H+ [cytoplasm] + L-isoleucine [cytoplasm] | several | - | - | -
Isethionic acid diffusion extracellular to periplasm | Isethionic acid [extracellular] ⇌ Isethionic acid [periplasm] | several | - | - | -
isethionate transport via ABC system, periplasmatic | ATP [cytoplasm] + H2O [cytoplasm] + Isethionic acid [periplasm] → ADP [cytoplasm] + H+ [cytoplasm] + Isethionic acid [cytoplasm] + phosphate [cytoplasm] | several | - | - | -
potassium diffusion extracellular to periplasm | potassium [extracellular] ⇌ potassium [periplasm] | several | - | - | -
potassium transport via uniport reversible (facilitated diffusion), periplasmatic | potassium [periplasm] ⇌ potassium [cytoplasm] | several | - | - | -
potassium proton antiporter irreversible, periplasmatic | H+ [periplasm] + potassium [cytoplasm] → H+ [cytoplasm] + potassium [periplasm] | several | - | - | -
D-lactate diffusion extracellular to periplasm | D-lactate [extracellular] ⇌ D-lactate [periplasm] | several | - | - | -
D-Lactate Transport via Proton Symport, periplasmatic | H+ [periplasm] + D-lactate [periplasm] ⇌ H+ [cytoplasm] + D-lactate [cytoplasm] | several | - | - | -
L-lactate diffusion extracellular to periplasm | L-lactate [extracellular] ⇌ L-lactate [periplasm] | several | - | - | -
L-Lactate Reversible Transport via Proton Symport, periplasmatic | H+ [periplasm] + L-lactate [periplasm] ⇌ H+ [cytoplasm] + L-lactate [cytoplasm] | several | - | - | -
L-cysteate(1-) diffusion extracellular to periplasm | L-cysteate(1-) [extracellular] ⇌ L-cysteate(1-) [periplasm] | several | - | - | -
L-cysteate transport via ABC system, periplasmatic | L-cysteate(1-) [periplasm] + ATP [cytoplasm] + H2O [cytoplasm] → L-cysteate(1-) [cytoplasm] + ADP [cytoplasm] + H+ [cytoplasm] + phosphate [cytoplasm] | several | - | - | -
L-leucine diffusion extracellular to periplasm | L-leucine [extracellular] ⇌ L-leucine [periplasm] | several | - | - | -
L-leucine transport via ABC system, periplasmatic | ATP [cytoplasm] + H2O [cytoplasm] + L-leucine [periplasm] → ADP [cytoplasm] + H+ [cytoplasm] + L-leucine [cytoplasm] + phosphate [cytoplasm] | several | - | - | -
L-leucine reversible transport via proton symport, periplasmatic | H+ [periplasm] + L-leucine [periplasm] ⇌ H+ [cytoplasm] + L-leucine [cytoplasm] | several | - | - | -
L-lysine diffusion extracellular to periplasm | L-lysine [extracellular] ⇌ L-lysine [periplasm] | several | - | - | -
L-lysine transport via ABC system, periplasmatic | ATP [cytoplasm] + H2O [cytoplasm] + L-lysine [periplasm] → ADP [cytoplasm] + H+ [cytoplasm] + L-lysine [cytoplasm] + phosphate [cytoplasm] | several | 3.6.3.21 | - | -
L-lysine transport out via proton antiport reversible, periplasmatic | H+ [periplasm] + L-lysine [cytoplasm] ⇌ H+ [cytoplasm] + L-lysine [periplasm] | several | - | - | -
Maltohexaose diffusion extracellular to periplasm | Maltohexaose [extracellular] ⇌ Maltohexaose [periplasm] | several | - | - | -
maltohexaose transport via ABC system, periplasmatic | ATP [cytoplasm] + H2O [cytoplasm] + Maltohexaose [periplasm] → ADP [cytoplasm] + H+ [cytoplasm] + Maltohexaose [cytoplasm] + phosphate [cytoplasm] | several | - | - | -
maltotriose diffusion extracellular to periplasm | maltotriose [extracellular] ⇌ maltotriose [periplasm] | several | - | - | -
Maltotriose transport via ABC system, periplasmatic | ATP [cytoplasm] + H2O [cytoplasm] + maltotriose [periplasm] → ADP [cytoplasm] + H+ [cytoplasm] + maltotriose [cytoplasm] + phosphate [cytoplasm] | several | 3.6.3 | - | -
Maltose diffusion extracellular to periplasm | Maltose [extracellular] ⇌ Maltose [periplasm] | several | - | - | -
maltose transport via ABC system, periplasmatic | ATP [cytoplasm] + H2O [cytoplasm] + Maltose [periplasm] → ADP [cytoplasm] + H+ [cytoplasm] + Maltose [cytoplasm] + phosphate [cytoplasm] | several | 3.6.3.19 | - | -
maltose transport via PEP:Pyr PTS, periplasmatic | Maltose [periplasm] + Phosphoenolpyruvate [cytoplasm] → Maltose 6-phosphate [cytoplasm] + Pyruvate [cytoplasm] | several | - | - | -
(S)-malate(2-) diffusion extracellular to periplasm | L-malate [extracellular] ⇌ L-malate [periplasm] | several | - | - | -
Malate transport via proton symport (2 H), periplasmatic | 2 H+ [periplasm] + L-malate [periplasm] → 2 H+ [cytoplasm] + L-malate [cytoplasm] | several | - | - | -
D-Mannose diffusion extracellular to periplasm | D-Mannose [extracellular] ⇌ D-Mannose [periplasm] | several | - | - | -
D-mannose transport via PEP:Pyr PTS, periplasmatic | D-Mannose [periplasm] + Phosphoenolpyruvate [cytoplasm] → D-Mannose 6-phosphate [cytoplasm] + Pyruvate [cytoplasm] | several | - | - | -
L-methionyl-L-alanine diffusion extracellular to periplasm | L-methionyl-L-alanine [extracellular] ⇌ L-methionyl-L-alanine [periplasm] | several | - | - | -
L-methionyl-L-alanine transport via ABC system, periplasmatic | ATP [cytoplasm] + H2O [cytoplasm] + L-methionyl-L-alanine [periplasm] → ADP [cytoplasm] + H+ [cytoplasm] + L-methionyl-L-alanine [cytoplasm] + phosphate [cytoplasm] | several | - | - | -
L-methionine-R-sulfoxide diffusion extracellular to periplasm | L-methionine-R-sulfoxide [extracellular] ⇌ L-methionine-R-sulfoxide [periplasm] | several | - | - | -
L-methionine R-oxide transport via ABC system, periplasmatic | ATP [cytoplasm] + H2O [cytoplasm] + L-methionine-R-sulfoxide [periplasm] → ADP [cytoplasm] + H+ [cytoplasm] + L-methionine-R-sulfoxide [cytoplasm] + phosphate [cytoplasm] | several | - | - | -
L-Methionine Sulfoxide diffusion extracellular to periplasm | L-Methionine Sulfoxide [extracellular] ⇌ L-Methionine Sulfoxide [periplasm] | several | - | - | -
L-methionine S-oxide transport via ABC system, periplasmatic | ATP [cytoplasm] + H2O [cytoplasm] + L-Methionine Sulfoxide [periplasm] → ADP [cytoplasm] + H+ [cytoplasm] + L-Methionine Sulfoxide [cytoplasm] + phosphate [cytoplasm] | several | - | - | -
D-Methionine diffusion extracellular to periplasm | D-Methionine [extracellular] ⇌ D-Methionine [periplasm] | several | - | - | -
D-methionine transport via ABC system, periplasmatic | ATP [cytoplasm] + H2O [cytoplasm] + D-Methionine [periplasm] → ADP [cytoplasm] + H+ [cytoplasm] + D-Methionine [cytoplasm] + phosphate [cytoplasm] | several | - | - | -
L-methionine diffusion extracellular to periplasm | L-methionine [extracellular] ⇌ L-methionine [periplasm] | several | - | - | -
L-methionine transport via ABC system, periplasmatic | ATP [cytoplasm] + H2O [cytoplasm] + L-methionine [periplasm] → ADP [cytoplasm] + H+ [cytoplasm] + L-methionine [cytoplasm] + phosphate [cytoplasm] | several | - | - | -
magnesium diffusion extracellular to periplasm | magnesium [extracellular] ⇌ magnesium [periplasm] | several | - | - | -
magnesium transport via ABC system, periplasmatic | ATP [cytoplasm] + H2O [cytoplasm] + magnesium [periplasm] → ADP [cytoplasm] + H+ [cytoplasm] + magnesium [cytoplasm] + phosphate [cytoplasm] | several | - | - | -
magnesium transport in/out via permease (no H+), periplasmatic | magnesium [cytoplasm] ⇌ magnesium [periplasm] | several | - | - | -
Mn2+ diffusion extracellular to periplasm | Mn2+ [extracellular] ⇌ Mn2+ [periplasm] | several | - | - | -
manganese transport in via proton symport, periplasmatic | H+ [periplasm] + Mn2+ [periplasm] → H+ [cytoplasm] + Mn2+ [cytoplasm] | several | - | - | -
D-Mannitol diffusion extracellular to periplasm | D-Mannitol [extracellular] ⇌ D-Mannitol [periplasm] | several | - | - | -
mannitol transport via PEP:Pyr PTS, periplasmatic | D-Mannitol [periplasm] + Phosphoenolpyruvate [cytoplasm] → D-Mannitol 1-phosphate [cytoplasm] + Pyruvate [cytoplasm] | several | - | - | -
3-(n-Morpholino)Propanesulfonic Acid diffusion extracellular to periplasm | 3-(n-Morpholino)Propanesulfonic Acid [extracellular] ⇌ 3-(n-Morpholino)Propanesulfonic Acid [periplasm] | several | - | - | -
MOPS transport via ABC system, periplasmatic | ATP [cytoplasm] + H2O [cytoplasm] + 3-(n-Morpholino)Propanesulfonic Acid [periplasm] → ADP [cytoplasm] + H+ [cytoplasm] + 3-(n-Morpholino)Propanesulfonic Acid [cytoplasm] + phosphate [cytoplasm] | several | - | - | -
Menaquinone 7 diffusion extracellular to periplasm | Menaquinone 7 [extracellular] ⇌ Menaquinone 7 [periplasm] | several | - | - | -
Menaquinone secretion (menaquinone 7), periplasmatic | Menaquinone 7 [periplasm] → Menaquinone 7 [cytoplasm] | several | - | - | -
methanesulfonate diffusion extracellular to periplasm | methanesulfonate [extracellular] ⇌ methanesulfonate [periplasm] | several | - | - | -
methanesulfonate transport via ABC system (periplasm), periplasmatic | ATP [cytoplasm] + H2O [cytoplasm] + methanesulfonate [periplasm] → ADP [cytoplasm] + H+ [cytoplasm] + methanesulfonate [cytoplasm] + phosphate [cytoplasm] | several | - | - | -
Sodium diffusion extracellular to periplasm | Sodium [extracellular] ⇌ Sodium [periplasm] | several | - | - | -
Sodium Proton Antiporter (H:Na Is 1:1), periplasmatic | H+ [periplasm] + Sodium [cytoplasm] ⇌ H+ [cytoplasm] + Sodium [periplasm] | several | - | - | -
Transport of Ammonium ion, periplasmatic | Ammonium [periplasm] ⇌ Ammonium [cytoplasm] | several | - | - | -
Ammonium diffusion extracellular to periplasm | Ammonium [extracellular] ⇌ Ammonium [periplasm] | several | - | - | -
nickel diffusion extracellular to periplasm | nickel [extracellular] ⇌ nickel [periplasm] | several | - | - | -
nickel transport via ABC system, periplasmatic | ATP [cytoplasm] + H2O [cytoplasm] + nickel [periplasm] → ADP [cytoplasm] + H+ [cytoplasm] + nickel [cytoplasm] + phosphate [cytoplasm] | several | - | - | -
NMN diffusion extracellular to periplasm | NMN [extracellular] ⇌ NMN [periplasm] | several | - | - | -
NMN permease, periplasmatic | NMN [periplasm] → NMN [cytoplasm] | several | - | - | -
Nitrite diffusion extracellular to periplasm | Nitrite [extracellular] ⇌ Nitrite [periplasm] | several | - | - | -
nitrite transport in via proton symport, reversible, periplasmatic | H+ [periplasm] + Nitrite [periplasm] ⇌ H+ [cytoplasm] + Nitrite [cytoplasm] | several | - | - | -
Nitrate diffusion extracellular to periplasm | Nitrate [extracellular] ⇌ Nitrate [periplasm] | several | - | - | -
nitrate transport in via proton symport, periplasmatic | H+ [periplasm] + Nitrate [periplasm] → H+ [cytoplasm] + Nitrate [cytoplasm] | several | - | - | -
O2 transport in via diffusion, periplasmatic | O2 [periplasm] → O2 [cytoplasm] | several | - | - | -
O2 diffusion extracellular to periplasm | O2 [extracellular] ⇌ O2 [periplasm] | several | - | - | -
octadecanoate (n-C18:0) diffusion extracellular to periplasm | octadecanoate (n-C18:0) [extracellular] ⇌ octadecanoate (n-C18:0) [periplasm] | several | - | - | -
Octadecanoate transport via proton symport, periplasmatic | H+ [periplasm] + octadecanoate (n-C18:0) [periplasm] → H+ [cytoplasm] + octadecanoate (n-C18:0) [cytoplasm] | several | - | - | -
Oxalate secretion by diffusion, periplasmatic | oxalate(2-) [cytoplasm] → oxalate(2-) [periplasm] | several | - | - | -
oxalate(2-) diffusion extracellular to periplasm | oxalate(2-) [extracellular] ⇌ oxalate(2-) [periplasm] | several | - | - | -
Lead diffusion extracellular to periplasm | Lead [extracellular] ⇌ Lead [periplasm] | several | - | - | -
Lead (Pb+2) ABC transporter, periplasmatic | ATP [cytoplasm] + H2O [cytoplasm] + Lead [cytoplasm] → ADP [cytoplasm] + H+ [cytoplasm] + Lead [periplasm] + phosphate [cytoplasm] | several | - | - | -
Protoheme diffusion extracellular to periplasm | Protoheme [extracellular] ⇌ Protoheme [periplasm] | several | - | - | -
Heme transport via ABC system, periplasmatic | ATP [cytoplasm] + H2O [cytoplasm] + Protoheme [periplasm] → ADP [cytoplasm] + H+ [cytoplasm] + Protoheme [cytoplasm] + phosphate [cytoplasm] | several | - | - | -
L-phenylalanine diffusion extracellular to periplasm | L-phenylalanine [extracellular] ⇌ L-phenylalanine [periplasm] | several | - | - | -
L-phenylalanine reversible transport via proton symport, periplasmatic | H+ [periplasm] + L-phenylalanine [periplasm] ⇌ H+ [cytoplasm] + L-phenylalanine [cytoplasm] | several | - | - | -
phosphate transport via ABC system, periplasmatic | ATP [cytoplasm] + H2O [cytoplasm] + phosphate [periplasm] → ADP [cytoplasm] + H+ [cytoplasm] + 2 phosphate [cytoplasm] | several | - | - | -
PIt6b irreversible, periplasmatic | H+ [periplasm] + phosphate [periplasm] → H+ [cytoplasm] + phosphate [cytoplasm] | several | - | - | -
PIt7ir, periplasmatic | 3 Sodium [periplasm] + phosphate [periplasm] → 3 Sodium [cytoplasm] + phosphate [cytoplasm] | several | - | - | -
hydrogenphosphate diffusion extracellular to periplasm | phosphate [extracellular] ⇌ phosphate [periplasm] | several | - | - | -
Diphosphate export via proton symport, periplasmatic | H+ [cytoplasm] + Diphosphate [cytoplasm] → H+ [periplasm] + Diphosphate [periplasm] | several | - | - | -
Diphosphate diffusion extracellular to periplasm | Diphosphate [extracellular] ⇌ Diphosphate [periplasm] | several | - | - | -
L-proline diffusion extracellular to periplasm | L-proline [extracellular] ⇌ L-proline [periplasm] | several | - | - | -
Transport of Proline via Pat4, periplasmatic | L-proline [periplasm] ⇌ L-proline [cytoplasm] | several | - | - | -
L-proline transport via ABC system, periplasmatic | ATP [cytoplasm] + H2O [cytoplasm] + L-proline [periplasm] → ADP [cytoplasm] + H+ [cytoplasm] + phosphate [cytoplasm] + L-proline [cytoplasm] | several | - | - | -
L proline transport in via proton symport, periplasmatic | H+ [periplasm] + L-proline [periplasm] → H+ [cytoplasm] + L-proline [cytoplasm] | several | - | - | -
Na+/Proline-L Symporter, periplasmatic | Sodium [periplasm] + L-proline [periplasm] → Sodium [cytoplasm] + L-proline [cytoplasm] | several | - | - | -
Putrescine diffusion extracellular to periplasm | Putrescine [extracellular] ⇌ Putrescine [periplasm] | several | - | - | -
Putrescine-ABC transport, periplasmatic | ATP [cytoplasm] + H2O [cytoplasm] + Putrescine [periplasm] → ADP [cytoplasm] + H+ [cytoplasm] + phosphate [cytoplasm] + Putrescine [cytoplasm] | several | 3.6.3.31 | - | -
putrescine transport in via proton symport, periplasmatic | H+ [periplasm] + Putrescine [periplasm] → H+ [cytoplasm] + Putrescine [cytoplasm] | several | - | - | -
Riboflavin diffusion extracellular to periplasm | Riboflavin [extracellular] ⇌ Riboflavin [periplasm] | several | - | - | -
riboflavin transport in via proton symport reversible, periplasmatic | H+ [periplasm] + Riboflavin [periplasm] ⇌ H+ [cytoplasm] + Riboflavin [cytoplasm] | several | - | - | -
D-ribose diffusion extracellular to periplasm | D-ribose [extracellular] ⇌ D-ribose [periplasm] | several | - | - | -
D-ribose transport via ABC system, periplasmatic | ATP [cytoplasm] + H2O [cytoplasm] + D-ribose [periplasm] → ADP [cytoplasm] + H+ [cytoplasm] + phosphate [cytoplasm] + D-ribose [cytoplasm] | several | 3.6.3.17 | - | -
D-ribose transport out via ABC system, periplasmatic | ATP [cytoplasm] + H2O [cytoplasm] + D-ribose [cytoplasm] → ADP [cytoplasm] + H+ [cytoplasm] + phosphate [cytoplasm] + D-ribose [periplasm] | several | - | - | -
Salicin diffusion extracellular to periplasm | Salicin [extracellular] ⇌ Salicin [periplasm] | several | - | - | -
salicin transport via PEP:Pyr PTS, periplasmatic | Phosphoenolpyruvate [cytoplasm] + Salicin [periplasm] → Pyruvate [cytoplasm] + Salicin 6-phosphate [cytoplasm] | several | - | - | -
D-glucitol diffusion extracellular to periplasm | D-glucitol [extracellular] ⇌ D-glucitol [periplasm] | several | - | - | -
D sorbitol transport via PEPPyr PTS, periplasmatic | Phosphoenolpyruvate [cytoplasm] + D-glucitol [periplasm] → Pyruvate [cytoplasm] + D-Sorbitol 6-phosphate [cytoplasm] | several | - | - | -
D-serine diffusion extracellular to periplasm | D-serine [extracellular] ⇌ D-serine [periplasm] | several | - | - | -
d_Serine transport via proton symport, periplasmatic | H+ [periplasm] + D-serine [periplasm] ⇌ H+ [cytoplasm] + D-serine [cytoplasm] | several | - | - | -
L-serine diffusion extracellular to periplasm | L-serine [extracellular] ⇌ L-serine [periplasm] | several | - | - | -
L-serine reversible transport via proton symport, periplasmatic | H+ [periplasm] + L-serine [periplasm] ⇌ H+ [cytoplasm] + L-serine [cytoplasm] | several | - | - | -
sulfate diffusion extracellular to periplasm | sulfate [extracellular] ⇌ sulfate [periplasm] | several | - | - | -
sulfate transport in via proton symport, periplasmatic | H+ [periplasm] + sulfate [periplasm] ⇌ H+ [cytoplasm] + sulfate [cytoplasm] | several | - | - | -
sulfate transport via ABC system, periplasmatic | ATP [cytoplasm] + H2O [cytoplasm] + sulfate [periplasm] → ADP [cytoplasm] + H+ [cytoplasm] + phosphate [cytoplasm] + sulfate [cytoplasm] | several | 3.6.3.25 | - | -
Spermidine diffusion extracellular to periplasm | Spermidine [extracellular] ⇌ Spermidine [periplasm] | several | - | - | -
spermidine transport via ABC system, periplasmatic | ATP [cytoplasm] + H2O [cytoplasm] + Spermidine [periplasm] → ADP [cytoplasm] + H+ [cytoplasm] + phosphate [cytoplasm] + Spermidine [cytoplasm] | several | 3.6.3.31 | - | -
Succinate diffusion extracellular to periplasm | Succinate [extracellular] ⇌ Succinate [periplasm] | several | - | - | -
succinate transport via proton symport (2 H), periplasmatic | 2 H+ [periplasm] + Succinate [periplasm] → 2 H+ [cytoplasm] + Succinate [cytoplasm] | several | - | - | -
succinate transport via proton symport, periplasmatic | H+ [periplasm] + Succinate [periplasm] ⇌ H+ [cytoplasm] + Succinate [cytoplasm] | several | - | - | -
Sucrose diffusion extracellular to periplasm | Sucrose [extracellular] ⇌ Sucrose [periplasm] | several | - | - | -
sucrose transport via PEP:Pyr PTS, periplasmatic | Phosphoenolpyruvate [cytoplasm] + Sucrose [periplasm] → Pyruvate [cytoplasm] + Sucrose 6-phosphate [cytoplasm] | several | - | - | -
sulfoacetate diffusion extracellular to periplasm | sulfoacetate [extracellular] ⇌ sulfoacetate [periplasm] | several | - | - | -
sulfoacetate transport via ABC system, periplasmatic | ATP [cytoplasm] + H2O [cytoplasm] + sulfoacetate [periplasm] → ADP [cytoplasm] + H+ [cytoplasm] + phosphate [cytoplasm] + sulfoacetate [cytoplasm] | several | - | - | -
Taurine diffusion extracellular to periplasm | Taurine [extracellular] ⇌ Taurine [periplasm] | several | - | - | -
taurine transport via ABC system, periplasmatic | ATP [cytoplasm] + H2O [cytoplasm] + Taurine [periplasm] → ADP [cytoplasm] + H+ [cytoplasm] + phosphate [cytoplasm] + Taurine [cytoplasm] | several | 3.6.3.36 | - | -
Trehalose diffusion extracellular to periplasm | Trehalose [extracellular] ⇌ Trehalose [periplasm] | several | - | - | -
trehalose transport via PEP:Pyr PTS, periplasmatic | Phosphoenolpyruvate [cytoplasm] + Trehalose [periplasm] → Pyruvate [cytoplasm] + alpha,alpha-Trehalose 6-phosphate [cytoplasm] | several | 2.7.1.69 | - | -
L-tryptophan diffusion extracellular to periplasm | L-tryptophan [extracellular] ⇌ L-tryptophan [periplasm] | several | - | - | -
L-tryptophan reversible transport via proton symport, periplasmatic | H+ [periplasm] + L-tryptophan [periplasm] ⇌ H+ [cytoplasm] + L-tryptophan [cytoplasm] | several | - | - | -
thiosulfate(2-) diffusion extracellular to periplasm | thiosulfate(2-) [extracellular] ⇌ thiosulfate(2-) [periplasm] | several | - | - | -
thiosulfate transport via ABC system, periplasmatic | ATP [cytoplasm] + H2O [cytoplasm] + thiosulfate(2-) [periplasm] → ADP [cytoplasm] + H+ [cytoplasm] + phosphate [cytoplasm] + thiosulfate(2-) [cytoplasm] | several | 3.6.3.25 | - | -
tetradecanoate (n-C14:0) diffusion extracellular to periplasm | tetradecanoate (n-C14:0) [extracellular] ⇌ tetradecanoate (n-C14:0) [periplasm] | several | - | - | -
Tetradecanoate transport via proton symport, periplasmatic | H+ [periplasm] + tetradecanoate (n-C14:0) [periplasm] → H+ [cytoplasm] + tetradecanoate (n-C14:0) [cytoplasm] | several | - | - | -
L-tyrosine diffusion extracellular to periplasm | L-tyrosine [extracellular] ⇌ L-tyrosine [periplasm] | several | - | - | -
L-tyrosine reversible transport via proton symport, periplasmatic | H+ [periplasm] + L-tyrosine [periplasm] ⇌ H+ [cytoplasm] + L-tyrosine [cytoplasm] | several | - | - | -
uracil diffusion extracellular to periplasm | uracil [extracellular] ⇌ uracil [periplasm] | several | - | - | -
uracil transport in via proton symport, periplasmatic | H+ [periplasm] + uracil [periplasm] → H+ [cytoplasm] + uracil [cytoplasm] | several | - | - | -
Urea diffusion extracellular to periplasm | Urea [extracellular] ⇌ Urea [periplasm] | several | - | - | -
Urea Transport via Facilitate Diffusion, periplasmatic | Urea [periplasm] ⇌ Urea [cytoplasm] | several | - | - | -
L-valine diffusion extracellular to periplasm | L-valine [extracellular] ⇌ L-valine [periplasm] | several | - | - | -
L-valine transport via ABC system, periplasmatic | ATP [cytoplasm] + H2O [cytoplasm] + L-valine [periplasm] → ADP [cytoplasm] + H+ [cytoplasm] + phosphate [cytoplasm] + L-valine [cytoplasm] | several | - | - | -
L-valine reversible transport via proton symport, periplasmatic | H+ [periplasm] + L-valine [periplasm] ⇌ H+ [cytoplasm] + L-valine [cytoplasm] | several | - | - | -
Xanthine diffusion extracellular to periplasm | Xanthine [extracellular] ⇌ Xanthine [periplasm] | several | - | - | -
xanthine transport in via proton symport, periplasmatic | H+ [periplasm] + Xanthine [periplasm] → H+ [cytoplasm] + Xanthine [cytoplasm] | several | - | - | -
Zinc diffusion extracellular to periplasm | Zinc [extracellular] ⇌ Zinc [periplasm] | several | - | - | -
zinc transport via ABC system, periplasmatic | ATP [cytoplasm] + H2O [cytoplasm] + Zinc [periplasm] → ADP [cytoplasm] + H+ [cytoplasm] + phosphate [cytoplasm] + Zinc [cytoplasm] | several | 3.6.3.5 | - | -